Path2Models BMID000000142802: Pentose phosphate pathway
Organism: Listeria monocytogenes SLCC5850
20 reactions and 36 genes.
The model assigns no subsystems; reactions are grouped by the KEGG pathway of their KEGG reaction, so a group may be only a fragment of its pathway. Arrows are two-way because the pipeline did not curate directions.

reaction | equation | compartment | EC | gene rule | PMID
MNXR2184_i: D-fructose-1,6-bisphosphate D-glyceraldehyde-3-phosphate-lyase (glycerone-phosphate-forming) | D-fructofuranose 1,6-bisphosphate(4-) ⇌ D-glyceraldehyde 3-phosphate + glycerone phosphate | intracellular | 4.1.2.13 | LMOSLCC5850_0361 or LMOSLCC5850_2198 or LMOSLCC5850_2199 or LMOSLCC5850_2560 | -
MNXR1488_i: 2-dehydro-3-deoxy-D-gluconate-6-phosphate D-glyceraldehyde-3-phosphate-lyase | pyruvate + D-glyceraldehyde 3-phosphate ⇌ 2-dehydro-3-deoxy-6-phosphonato-D-gluconate(3-) | intracellular | 4.1.2.-, 4.1.2.14 | LMOSLCC5850_2030 | -
MNXR1794_i: 2-deoxy-D-ribose-5-phosphate acetaldehyde-lyase (D-glyceraldehyde-3-phosphate-forming) | D-glyceraldehyde 3-phosphate + acetaldehyde ⇌ 2-deoxy-D-ribofuranose 5-phosphate(2-) | intracellular | 4.1.2.4 | LMOSLCC5850_2057 | -
MNXR4396_i: 2-deoxy-D-ribose 1-phosphate 1,5-phosphomutase | 2-deoxy-alpha-D-ribose 1-phosphate(2-) ⇌ 2-deoxy-D-ribofuranose 5-phosphate(2-) | intracellular | 5.4.2.7 | LMOSLCC5850_2015 | -
MNXR56324_i: Sedoheptulose-7-phosphate:D-glyceraldehyde-3-phosphate glycolaldehyde transferase | sedoheptulose 7-phosphate(2-) + D-glyceraldehyde 3-phosphate ⇌ D-xylulose 5-phosphate(2-) + D-ribose 5-phosphate | intracellular | 2.2.1.1 | LMOSLCC5850_0344 or LMOSLCC5850_1038 or LMOSLCC5850_1039 or LMOSLCC5850_1364 or LMOSLCC5850_2672 | -
MNXR55861_i: ATP:D-ribose-5-phosphate diphosphotransferase | H(+) + AMP + 5-phosphoribosyl diphosphate ⇌ ATP + D-ribose 5-phosphate | intracellular | 2.7.6.1 | LMOSLCC5850_0193 or LMOSLCC5850_0502 | -
MNXR55844_i: D-Ribose 1,5-phosphomutase | alpha-D-ribose 1-phosphate(2-) ⇌ D-ribose 5-phosphate | intracellular | 5.4.2.2, 5.4.2.7 | LMOSLCC5850_2015 or LMOSLCC5850_2478 | -
MNXR55894_i: D-ribose-5-phosphate aldose-ketose-isomerase | D-ribulose 5-phosphate(2-) ⇌ D-ribose 5-phosphate | intracellular | 5.3.1.20, 5.3.1.6 | LMOSLCC5850_0347 or LMOSLCC5850_0491 or LMOSLCC5850_0739 or LMOSLCC5850_0981 or LMOSLCC5850_2674 or LMOSLCC5850_2686 | -
MNXR4653_i: D-Ribulose-5-phosphate 3-epimerase | D-xylulose 5-phosphate(2-) ⇌ D-ribulose 5-phosphate(2-) | intracellular | 5.1.3.1 | LMOSLCC5850_0492 or LMOSLCC5850_0498 or LMOSLCC5850_0738 or LMOSLCC5850_1880 or LMOSLCC5850_2671 or LMOSLCC5850_2673 | -
MNXR2793_i: 6-phospho-D-gluconate:NADP+ 2-oxidoreductase (decarboxylating) | CO(2) + D-ribulose 5-phosphate(2-) + NADPH ⇌ 6-phosphonatooxy-D-gluconate + NADP(+) | intracellular | 1.1.1.-, 1.1.1.44 | LMOSLCC5850_1436 | -
MNXR4190_i: 6-Phospho-D-glucono-1,5-lactone lactonohydrolase | H2O + 6-O-phosphono-D-glucono-1,5-lactone ⇌ H(+) + 6-phosphonatooxy-D-gluconate | intracellular | 3.1.1.31 | LMOSLCC5850_0551 | -
MNXR2794_i: ATP:D-Gluconate 6-phosphotransferase | H(+) + 6-phosphonatooxy-D-gluconate + ADP ⇌ ATP + D-gluconate | intracellular | 2.7.1.12 | LMOSLCC5850_2725 | -
MNXR2456_i: D-glucose-6-phosphate:NADP+ 1-oxidoreductase | H(+) + 6-O-phosphono-D-glucono-1,5-lactone + NADPH ⇌ NADP(+) + beta-D-glucose 6-phosphate(2-) | intracellular | 1.1.1.49 | LMOSLCC5850_2040 | -
MNXR6501_i: alpha-D-Glucose 6-phosphate ketol-isomerase | alpha-D-glucose 6-phosphate(2-) ⇌ beta-D-glucose 6-phosphate(2-) | intracellular | 5.1.3.15, 5.3.1.9 | LMOSLCC5850_2372 | -
MNXR35646_i: D-Fructose 6-phosphate:D-glyceraldehyde-3-phosphate glycolaldehyde transferase | D-xylulose 5-phosphate(2-) + D-erythrose 4-phosphate(2-) ⇌ D-glyceraldehyde 3-phosphate + beta-D-fructofuranose 6-phosphate(2-) | intracellular | 2.2.1.1 | LMOSLCC5850_0344 or LMOSLCC5850_1038 or LMOSLCC5850_1039 or LMOSLCC5850_1364 or LMOSLCC5850_2672 | -
MNXR35645_i: sedoheptulose-7-phosphate:D-glyceraldehyde-3-phosphate glyceronetransferase | D-erythrose 4-phosphate(2-) + beta-D-fructofuranose 6-phosphate(2-) ⇌ sedoheptulose 7-phosphate(2-) + D-glyceraldehyde 3-phosphate | intracellular | 2.2.1.2 | LMOSLCC5850_0345 or LMOSLCC5850_2756 | -
MNXR39694_i: ATP:D-fructose-6-phosphate 1-phosphotransferase | H(+) + D-fructofuranose 1,6-bisphosphate(4-) + ADP ⇌ ATP + beta-D-fructofuranose 6-phosphate(2-) | intracellular | 2.7.1.11 | LMOSLCC5850_1635 or LMOSLCC5850_0828 | -
MNXR39683_i: D-Fructose-1,6-bisphosphate 1-phosphohydrolase | H2O + D-fructofuranose 1,6-bisphosphate(4-) ⇌ beta-D-fructofuranose 6-phosphate(2-) + phosphate | intracellular | 3.1.3.11 | LMOSLCC5850_0828 or LMOSLCC5850_1635 | -
MNXR35757_i: alpha-D-Glucose 6-phosphate ketol-isomerase | beta-D-fructofuranose 6-phosphate(2-) ⇌ alpha-D-glucose 6-phosphate(2-) | intracellular | 5.3.1.9 | LMOSLCC5850_2372 | -
MNXR39702_i: ADP:D-fructose-6-phosphate 1-phosphotransferase | H(+) + AMP + D-fructofuranose 1,6-bisphosphate(4-) ⇌ ADP + beta-D-fructofuranose 6-phosphate(2-) | intracellular | 2.7.1.146 | LMOSLCC5850_0828 or LMOSLCC5850_1635 | -